One subsystem of filtered-Reactions.tbl (DriesClose/Validation-PaRMMoSaHN), a genome-scale metabolic model of an organism or community that the file does not name: 6 reactions and 1 gene.

reaction | equation | compartment | EC | gene rule | PMID
Acetate:CoA ligase (AMP-forming) | ATP + CoA + Acetate -> H+ + AMP + PPi + Acetyl-CoA | cytosol | 6.2.1.1 | - | -
ATP:acetate adenylyltransferase | ATP + Acetate -> PPi + Acetyl adenylate | cytosol | 6.2.1.1 | - | -
acetyl adenylate:CoA acetyltransferase | CoA + Acetyl adenylate -> H+ + AMP + Acetyl-CoA | cytosol | 6.2.1.1 | - | -
L-Leucine:2-oxoglutarate aminotransferase | 2-Oxoglutarate + L-Leucine <-> L-Glutamate + 4MOP | cytosol | 2.6.1.42 | KMAKEL_03075 | -
L-Valine:2-oxoglutarate aminotransferase | 2-Oxoglutarate + L-Valine <-> L-Glutamate + 3-Methyl-2-oxobutanoate | cytosol | 2.6.1.42 | KMAKEL_03075 | -
L-Isoleucine:2-oxoglutarate aminotransferase | 2-Oxoglutarate + L-Isoleucine <-> L-Glutamate + 3MOP | cytosol | 2.6.1.42 | KMAKEL_03075 | -

Subsystem: L-isoleucine biosynthesis V